D-xylose degradation IV in an organism or community that the file does not name
Subsystem of TRUNC_050 (petemeng/metagenomics-best-practices), a genome-scale metabolic model of an organism or community that the file does not name. It holds 3 reactions and 2 genes.

- NAD + Glycolate -> H+ + Glyoxalate + NADH in the cytosol. Glycolate:NAD+ oxidoreductase (EC 1.1.1.29), encoded by TRUNC_050__k141_20443_141. KEGG R00717; MetaNetX MNXR100331.
- NAD + Glycerate <-> H+ + NADH + Hydroxypyruvate in the cytosol. D-Glycerate:NAD+ 2-oxidoreductase (EC 1.1.1.81), encoded by TRUNC_050__k141_20443_141. KEGG R01388; MetaNetX MNXR100325.
- D-Xylonate -> H2O + 2-Dehydro-3-deoxy-D-xylonate in the cytosol. D-Xylonate hydro-lyase (EC 4.2.1.82), encoded by TRUNC_050__k141_20443_144. KEGG R02429; MetaNetX MNXR107501.

Genes: TRUNC_050__k141_20443_141, TRUNC_050__k141_20443_144